Pyruvate metabolism in Lactobacillus johnsonii DPC 6026
Subsystem of Path2Models BMID000000142634, a genome-scale metabolic model of Lactobacillus johnsonii DPC 6026. It holds 21 reactions and 18 genes.
The model assigns no subsystems; reactions are grouped by the KEGG pathway of their KEGG reaction, so a group may be only a fragment of its pathway. Arrows are two-way because the pipeline did not curate directions.

1. (S)-Lactate:NAD+ oxidoreductase (MNXR3215_i), EC 1.1.1.27
   H(+) + NADH(2-) + pyruvate <-> (S)-lactate + NAD(+)  (intracellular)
   Genes: LJP_0283c or LJP_0837 or LJP_1491c

2. (S)-Lactate:ferricytochrome-c 2-oxidoreductase (MNXR3190_i), EC 1.1.2.3
   2 H(+) + pyruvate + 2 ferrocytochrome c <-> (S)-lactate + 2 ferricytochrome c  (intracellular)
   Genes: LJP_0283c or LJP_0837 or LJP_1491c

3. (S)-Lactate:oxaloacetate oxidoreductase (MNXR6946_i), EC 1.1.99.7
   pyruvate + (S)-malate <-> (S)-lactate + oxaloacetate  (intracellular)
   Genes: LJP_0283c or LJP_0837 or LJP_1491c

4. ATP:oxaloacetate carboxy-lyase (transphosphorylating;phosphoenolpyruvate-forming) (MNXR4383_i), EC 4.1.1.49
   CO(2) + ADP + phosphoenolpyruvate <-> ATP + oxaloacetate  (intracellular)
   Genes: LJP_0155 or LJP_0907c

5. phosphate:oxaloacetate carboxy-lyase (adding phosphate;phosphoenolpyruvate-forming) (MNXR4381_i), EC 4.1.1.31
   H(+) + oxaloacetate + phosphate <-> CO(2) + H2O + phosphoenolpyruvate  (intracellular)
   Genes: LJP_0907c or LJP_0155

6. Pyruvate:oxygen 2-oxidoreductase (phosphorylating) (MNXR4372_i), EC 1.2.3.3
   H(+) + pyruvate + dioxygen + phosphate <-> CO(2) + hydrogen peroxide + acetyl phosphate(2-)  (intracellular)
   Genes: LJP_1790c

7. acetyl-CoA:phosphate acetyltransferase (MNXR4502_i), EC 2.3.1.8
   CoA + acetyl phosphate(2-) <-> acetyl-CoA(4-) + phosphate  (intracellular)
   Genes: LJP_1268c

8. Acetyl-CoA:acetyl-CoA C-acetyltransferase (MNXR341_i), EC 2.3.1.16, 2.3.1.9
   CoA + acetoacetyl-CoA(4-) <-> 2 acetyl-CoA(4-)  (intracellular)
   Genes: LJP_1348c

9. acetaldehyde:NAD+ oxidoreductase (CoA-acetylating) (MNXR353_i), EC 1.2.1.10
   H(+) + NADH(2-) + acetyl-CoA(4-) <-> CoA + acetaldehyde + NAD(+)  (intracellular)
   Genes: LJP_1525c

10. (R)-Lactate:NAD+ oxidoreductase (MNXR3212_i), EC 1.1.1.28
   H(+) + NADH(2-) + pyruvate <-> (R)-lactate + NAD(+)  (intracellular)
   Genes: LJP_0055c

11. ATP:acetate phosphotransferase (MNXR390_i), EC 2.7.2.1, 2.7.2.15
   acetyl phosphate(2-) + ADP <-> acetate + ATP  (intracellular)
   Genes: LJP_0471 or LJP_1241c

12. Acetyl phosphate phosphohydrolase (MNXR461_i), EC 3.6.1.7
   H2O + acetyl phosphate(2-) <-> H(+) + acetate + phosphate  (intracellular)
   Genes: LJP_1369

13. diphosphate:acetate phosphotransferase (MNXR8294_i), EC 2.7.2.12
   acetyl phosphate(2-) + phosphate <-> diphosphate(3-) + acetate  (intracellular)
   Genes: LJP_0471 or LJP_1241c

14. pyruvate:thiamin diphosphate acetaldehydetransferase (decarboxylating) (MNXR59103_i), EC 1.2.4.1, 2.2.1.6, 4.1.1.1
   H(+) + H(+) + pyruvate + Thiamine diphosphate <-> CO(2) + 2-Hydroxyethyl-ThPP  (intracellular)
   Genes: LJP_1042c

15. GTP:oxaloacetate carboxy-lyase (adding GTP;phosphoenolpyruvate-forming) (MNXR55831_i), EC 4.1.1.32
   H(+) + oxaloacetate + GTP <-> CO(2) + GDP(2-) + phosphoenolpyruvate  (intracellular)
   Genes: LJP_0155 or LJP_0907c

16. ITP:oxaloacetate carboxy-lyase (adding ITP; phosphoenolpyruvate-forming) (MNXR57656_i), EC 4.1.1.32, 4.1.1.49
   H(+) + CO(2) + phosphoenolpyruvate + IDP <-> ITP(3-) + oxaloacetate  (intracellular)
   Genes: LJP_0155 or LJP_0907c

17. ATP:pyruvate 2-O-phosphotransferase (MNXR4545_i), EC 2.7.1.40
   pyruvate + ATP <-> H(+) + ADP + phosphoenolpyruvate  (intracellular)
   Genes: LJP_1084c

18. NTP:pyruvate O2-phosphotransferase (MNXR15015_i), EC 2.7.1.40
   pyruvate + ribonucleoside triphosphate <-> ribonucleoside diphosphate + phosphoenolpyruvate  (intracellular)
   Genes: LJP_1084c

19. ATP:pyruvate,water phosphotransferase (MNXR4414_i), EC 2.7.9.2
   H2O + pyruvate + ATP <-> 2 H(+) + AMP + phosphoenolpyruvate + phosphate  (intracellular)
   Genes: LJP_1084c

20. Succinate:ubiquinone oxidoreductase (MNXR35686_i), EC 1.3.5.1
   succinate(2-) + Ubiquinone <-> Ubiquinol + fumarate(2-)  (intracellular)
   Genes: LJP_0059 or LJP_0836

21. (S)-malate hydro-lyase (fumarate-forming) (MNXR2338_i), EC 4.2.1.2
   H2O + fumarate(2-) <-> (S)-malate  (intracellular)
   Genes: LJP_0835